Path2Models BMID000000142465: Cyanoamino acid metabolism
Organism: Nocardiopsis alba (strain ATCC BAA-2165 / BE74)
11 reactions and 8 genes.
The model assigns no subsystems; reactions are grouped by the KEGG pathway of their KEGG reaction, so a group may be only a fragment of its pathway. Arrows are two-way because the pipeline did not curate directions.

1. 5,10-Methylenetetrahydrofolate:glycine hydroxymethyltransferase (MNXR2619_i), EC 2.1.2.1
   (6R)-5,10-methylenetetrahydrofolate + H2O + glycine ⇌ L-serine + (6S)-5,6,7,8-tetrahydrofolate  (intracellular)
   Genes: B005_3296 or B005_3298

2. (5-Glutamyl)-peptide:amino-acid 5-glutamyltransferase (MNXR41383_i), EC 2.3.2.2
   H2O + gamma-Glutamyl-beta-cyanoalanine ⇌ H(+) + 3-cyano-L-alaninate + L-glutamate  (intracellular)
   Genes: B005_3488

3. gamma-Glutamyl-beta-aminopropiononitrile amidohydrolase (MNXR59575_i), EC 2.3.2.2
   H2O + gamma-glutamyl-beta-aminopropiononitrile ⇌ β-aminopropionitrile + L-glutamate  (intracellular)
   Genes: B005_3488

4. RXN-5341.c (MNXR22682_i), EC 3.2.1.21
   H2O + linamarin ⇌ beta-D-glucose + 2-hydroxy-2-methylpropanenitrile  (intracellular)
   Genes: B005_0683 or B005_3472 or B005_3724

5. RXN-9674.c (MNXR23958_i), EC 3.2.1.21
   beta-D-glucose + (2R)-2-hydroxy-2-methylbutanenitrile ⇌ lotaustralin + H2O  (intracellular)
   Genes: B005_0683 or B005_3472 or B005_3724

6. RXN-9588.c (MNXR12066_i), EC 3.2.1.-, 3.2.1.21
   H2O + dhurrin ⇌ beta-D-glucose + (S)-4-hydroxymandelonitrile  (intracellular)
   Genes: B005_0683 or B005_3472 or B005_3724

7. amygdalin beta-glucosidase (MNXR8496_i), EC 3.2.1.117, 3.2.1.21
   H2O + (R)-amygdalin ⇌ (R)-prunasin + D-glucopyranose  (intracellular)
   Genes: B005_0683 or B005_3472 or B005_3724

8. (R)-Prunasin beta-D-glucohydrolase (MNXR8497_i), EC 3.2.1.118, 3.2.1.21
   H2O + (R)-prunasin ⇌ mandelonitrile + D-glucopyranose  (intracellular)
   Genes: B005_0683 or B005_3472 or B005_3724

9. Formamide amidohydrolase (MNXR2273_i), EC 3.5.1.49
   formamide + H2O ⇌ NH4(+) + formate  (intracellular)
   Genes: B005_4472

10. L-aspartate:ammonia ligase (AMP-forming) (MNXR844_i), EC 6.3.1.1, 6.3.5.4
   H(+) + diphosphate(3-) + AMP + L-asparagine zwitterion ⇌ NH4(+) + ATP + L-aspartate(1-)  (intracellular)
   Genes: B005_3666

11. L-Asparagine amidohydrolase (MNXR842_i), EC 3.5.1.1, 3.5.1.38, 3.5.5.4
   NH4(+) + L-aspartate(1-) ⇌ L-asparagine zwitterion + H2O  (intracellular)
   Genes: B005_3666